One subsystem of AGORA2 Bacteroides fragilis YCH46, a genome-scale metabolic model of Bacteroides fragilis YCH46, version 2.01: 12 reactions and 13 genes.

1. adenylsuccinate lyase, EC 4.3.2.2
   N6-(1,2-Dicarboxyethyl)-AMP <=> AMP + Fumarate  (cytosol)
   Genes: 6666666.58861.peg.4155

2. adenylosuccinate lyase, EC 4.3.2.2
   (S)-2-[5-Amino-1-(5-phospho-D-ribosyl)imidazole-4-carboxamido]succinate <=> 5-Amino-1-(5-Phospho-D-ribosyl)imidazole-4-carboxamide + Fumarate  (cytosol)
   Genes: 6666666.58861.peg.4155

3. Phosphoribosylaminoimidazolecarboxamide Formyltransferase, EC 2.1.2.3
   10-Formyltetrahydrofolate + 5-Amino-1-(5-Phospho-D-ribosyl)imidazole-4-carboxamide <=> 5-Formamido-1-(5-phospho-D-ribosyl)imidazole-4-carboxamide + 5,6,7,8-Tetrahydrofolate  (cytosol)
   Genes: 295405.11.2577_12.peg or 295405.11.3952_12.peg

4. IMP Cyclohydrolase, EC 2.1.2.3, 3.5.4.10
   Water + IMP <=> 5-Formamido-1-(5-phospho-D-ribosyl)imidazole-4-carboxamide  (cytosol)
   Genes: 295405.11.3952_12.peg

5. Glutamine Phosphoribosyldiphosphate Amidotransferase, EC 2.4.2.14
   L-glutamine + Water + 5-Phospho-alpha-D-ribose 1-diphosphate => L-glutamate + Diphosphate + 5-Phospho-beta-D-ribosylamine  (cytosol)
   Genes: 295405.11.1284.peg or 295405.11.2547.peg

6. phosphoribosylglycinamide synthetase, EC 6.3.4.13
   ATP + Glycine + 5-Phospho-beta-D-ribosylamine => ADP + N1-(5-Phospho-D-ribosyl)glycinamide + proton + hydrogenphosphate  (cytosol)
   Genes: 295405.11.122.peg

7. phosphoribosylglycinamide formyltransferase, irreversible, EC 2.1.2.2
   10-Formyltetrahydrofolate + N1-(5-Phospho-D-ribosyl)glycinamide => N2-Formyl-N1-(5-phospho-D-ribosyl)glycinamide + proton + 5,6,7,8-Tetrahydrofolate  (cytosol)
   Genes: 295405.11.2107_4.peg or 295405.11.251_3.peg

8. Phosphoribosylformylglycinamidine Synthase, EC 6.3.5.3
   ATP + N2-Formyl-N1-(5-phospho-D-ribosyl)glycinamide + L-glutamine + Water => ADP + 2-(Formamido)-N1-(5-phospho-D-ribosyl)acetamidine + L-glutamate + proton + hydrogenphosphate  (cytosol)
   Genes: 295405.11.3186_5_6.peg or 295405.11.3186_5_6.peg

9. phosphoribosylaminoimidazole synthase, EC 6.3.3.1
   ATP + 2-(Formamido)-N1-(5-phospho-D-ribosyl)acetamidine => ADP + 5-amino-1-(5-phospho-D-ribosyl)imidazole + 2 proton + hydrogenphosphate  (cytosol)
   Genes: 295405.11.914_8.peg

10. Phosphoribosylaminoimidazole carboxylase, EC 4.1.1.21
   5-amino-1-(5-phospho-D-ribosyl)imidazole + ATP + Bicarbonate => 5-amino-1-(5-phospho-D-ribosyl)imidazole-4-carboxylate + ADP + proton + hydrogenphosphate  (cytosol)
   Genes: 295405.11.4205_22.peg

11. phosphoribosylaminoimidazolesuccinocarboxamide synthase, EC 6.3.2.6
   5-amino-1-(5-phospho-D-ribosyl)imidazole-4-carboxylate + L-aspartate + ATP => (S)-2-[5-Amino-1-(5-phospho-D-ribosyl)imidazole-4-carboxamido]succinate + ADP + proton + hydrogenphosphate  (cytosol)
   Genes: 295405.11.921_10.peg

12. GAR transformylase-T, EC 2.1.2.-
   ATP + Formate + N1-(5-Phospho-D-ribosyl)glycinamide => ADP + N2-Formyl-N1-(5-phospho-D-ribosyl)glycinamide + proton + hydrogenphosphate  (cytosol)
   Genes: 6666666.58861.peg.2239

Genes: 6666666.58861.peg.4155, 295405.11.2577_12.peg, 295405.11.3952_12.peg, 295405.11.4205_22.peg, 295405.11.2107_4.peg, 295405.11.251_3.peg, 6666666.58861.peg.2239, 295405.11.1284.peg, 295405.11.2547.peg, 295405.11.122.peg, 295405.11.914_8.peg, 295405.11.921_10.peg, 295405.11.3186_5_6.peg

Subsystem: Purine synthesis